EMBL GEMs Prevotella shahii DSM 15611 JCM 12083: Amino Acid Metabolism
Organism: Prevotella shahii DSM 15611 JCM 12083
3 reactions and 2 genes.
The model file names no subsystems; reactions are grouped by the subsystem or pathway that their identifiers have in BiGG, VMH, KEGG or MetaCyc, so a group may be only a fragment of its pathway.

- L-Aspartate 4-semialdehyde + H+ + NADPH + Putrescine -> H2O + NADP+ + Carboxyspermidine in the cytosol. Carboxyspermidine dehydrogenase (EC 1.5.1.43), encoded by WP_025817439.1.
- H+ + Carboxyspermidine -> CO2 + Spermidine in the cytosol. Carboxynorspermidine decarboxylase (EC 4.1.1.96), encoded by WP_025816066.1.
- Glyceraldehyde 3-phosphate + L-Glutamine + Alpha-D-Ribose 5-phosphate -> L-Glutamate + H+ + 3 H2O + Phosphate + Pyridoxal 5'-phosphate in the cytosol. Pyridoxal-5-phosphate synthase, no gene assigned.

Genes: WP_025816066.1, WP_025817439.1